phosalacine biosynthesis in an organism or community that the file does not name
Subsystem of GCA_003697165.2 (dienerlab/2026_strain_course), a genome-scale metabolic model of an organism or community that the file does not name. It holds 3 reactions and 1 gene.

1. 1-Carboxyvinyl carboxyphosphonate phosphorylmutase (decarboxylating) (rxn03501_c0), EC 2.7.8.23
   H+ + Carboxyphosphonoenolpyruvate ⇌ CO2 + (Hydroxyphosphinyl)pyruvate  (cytosol)
   Genes: CP033092_2_3449

2. carboxyphosphonopyruvate carboxy-lyase (rxn14022_c0), EC 2.7.8.23
   Carboxyphosphonopyruvate ⇌ 2 H+ + CO2 + (Hydroxyphosphinyl)pyruvate  (cytosol)
   Genes: CP033092_2_3449

3. 1-carboxyvinyl carboxyphosphonate phosphorylmutase (rxn14060_c0), EC 2.7.8.23
   3 H+ + Carboxyphosphonoenolpyruvate ⇌ Carboxyphosphonopyruvate  (cytosol)
   Genes: CP033092_2_3449